Vitamin B6 metabolism in an organism or community that the file does not name
Subsystem of bin_101 (msysbio/microbetag), a genome-scale metabolic model of an organism or community that the file does not name. It holds 3 reactions and 1 gene.
The model file names no subsystems; reactions are grouped by the subsystem or pathway that their identifiers have in BiGG, VMH, KEGG or MetaCyc, so a group may be only a fragment of its pathway.

1. P52O
   2-Oxoglutarate + Pyridoxamine 5'-phosphate → D-Glutamate + Pyridoxal 5'-phosphate  (cytosol)

2. Pyridoxine oxidase (PYDXNO), EC 1.1.3.12, 1.4.3.5
   O2 + Pyridoxine → Hydrogen peroxide + Pyridoxal  (cytosol)
   Rhea 15033, 15034; KEGG R01711; MetaNetX MNXR103363

3. Pyridoxine:NADP+ 4-oxidoreductase (PYDXOR), EC 1.1.1.65
   H+ + NADPH + Pyridoxal → NADP+ + Pyridoxine  (cytosol)
   Genes: c_000000018288_17
   Rhea 16129, 16130; KEGG R01708; MetaNetX MNXR103366